One subsystem of bin6.mdl (vicru93/Community-scale-metabolic-modelling-in-AD), a genome-scale metabolic model of an organism or community that the file does not name: 19 reactions and 28 genes.
The model file names no subsystems; reactions are grouped by the subsystem or pathway that their identifiers have in BiGG, VMH, KEGG or MetaCyc, so a group may be only a fragment of its pathway.

reaction | equation | compartment | EC | gene rule | PMID
phosphoenolpyruvate:D-arabinose-5-phosphate C-(1-carboxyvinyl)transferase (phosphate-hydrolysing, 2-carboxy-2-oxoethyl-forming) | H2O + Phosphoenolpyruvate + D-Arabinose5-phosphate → Phosphate + 3-Deoxy-D-manno-octulosonate8-phosphate | cytosol | 4.1.2.16, 2.5.1.55 | bin6.fa_assembly.RAST.CDS.247_mRNA and bin6.fa_assembly.RAST.CDS.247 | -
3-Deoxy-D-manno-octulosonate-8-phosphate 8-phosphohydrolase | H2O + 3-Deoxy-D-manno-octulosonate8-phosphate → Phosphate + KDO | cytosol | 3.1.3.45 | bin6.fa_assembly.RAST.CDS.56 and bin6.fa_assembly.RAST.CDS.56_mRNA | -
CTP:3-deoxy-D-manno-octulosonate cytidylyltransferase | CTP + KDO → PPi + H+ + CMP-KDO | cytosol | 2.7.7.38 | bin6.fa_assembly.RAST.CDS.250_mRNA and bin6.fa_assembly.RAST.CDS.250 | -
CMP-3-deoxy-D-manno-oct-2-ulosonate:(KDO)-lipid IVA 3-deoxy-D-manno-oct-2-ulosonate transferase | CMP-KDO + KDO-lipid IV(A) ⇌ CMP + H+ + kdo2-lipid iva | cytosol | 2.4.99.13 | bin6.fa_assembly.RAST.CDS.2468 | -
Endotoxin Synthesis (lauroyl transferase) | kdo2-lipid iva + Dodecanoyl-ACP → Lauroyl-KDO2-lipid IV(A) + ACP | cytosol | 2.3.1.-, 2.3.1.241 | (bin6.fa_assembly.RAST.CDS.57 and bin6.fa_assembly.RAST.CDS.57_mRNA) or bin6.fa_assembly.RAST.CDS.57 | -
CMP-3-deoxy-D-manno-oct-2-ulosonate:lipid IVA 3-deoxy-D-manno-oct-2-ulosonate transferase | CMP-KDO + Lipid IV(A) ⇌ CMP + H+ + KDO-lipid IV(A) | cytosol | 2.4.99.12 | bin6.fa_assembly.RAST.CDS.2468 | -
D-glycero-beta-D-manno-heptose-7-phosphate aldose-ketose-isomerase | Sedoheptulose7-phosphate ⇌ D-Glycero-D-manno-heptose7-phosphate | cytosol | 5.3.1.28 | bin6.fa_assembly.RAST.CDS.253 and bin6.fa_assembly.RAST.CDS.253_mRNA | -
ATP:D-glycero-beta-D-manno-heptose 7-phosphate 1-phosphotransferase | ATP + D-Glycero-D-manno-heptose7-phosphate → ADP + H+ + D-Glycero-D-manno-heptose1-7-bisphosphate | cytosol | 2.7.1.167 | (bin6.fa_assembly.RAST.CDS.252 and bin6.fa_assembly.RAST.CDS.251) or (bin6.fa_assembly.RAST.CDS.252 and bin6.fa_assembly.RAST.CDS.251) | -
D-glycero-beta-D-manno-heptose 1,7-bisphosphate 7-phosphohydrolase | H2O + D-Glycero-D-manno-heptose1-7-bisphosphate → Phosphate + D-Glycero-D-manno-heptose1-phosphate | cytosol | 3.1.3.82 | bin6.fa_assembly.RAST.CDS.256_mRNA and bin6.fa_assembly.RAST.CDS.256 | -
ATP:D-glycero-beta-D-manno-heptose 1-phosphate adenylyltransferase | ATP + D-Glycero-D-manno-heptose1-phosphate → PPi + ADP-D-glycero-D-manno-heptose | cytosol | 2.7.7.70 | (bin6.fa_assembly.RAST.CDS.252 and bin6.fa_assembly.RAST.CDS.251) or (bin6.fa_assembly.RAST.CDS.252 and bin6.fa_assembly.RAST.CDS.251) | -
ADP-D-glycero-D-manno-heptose 6-epimerase | ADP-D-glycero-D-manno-heptose ⇌ ADP-L-glycero-D-manno-heptose | cytosol | 5.1.3.20 | bin6.fa_assembly.RAST.CDS.2077 and bin6.fa_assembly.RAST.CDS.2077_mRNA | -
(R)-3-Hydroxytetradecanoly-[acyl-carrier-protein]:UDP-N-acetyl-glucosamine 3-O-(3-hydroxytetradecanoyl)transferase | UDP-N-acetylglucosamine + H+ + HMA → UDP-3-O-(beta-hydroxymyristoyl)-N-acetylglucosamine + ACP | cytosol | 2.3.1.129 | bin6.fa_assembly.RAST.CDS.3300 and bin6.fa_assembly.RAST.CDS.1475_mRNA and bin6.fa_assembly.RAST.CDS.1776_mRNA and bin6.fa_assembly.RAST.CDS.3300_mRNA and bin6.fa_assembly.RAST.CDS.1475 and bin6.fa_assembly.RAST.CDS.1776 | -
UDP-3-O-[(3R)-3-hydroxymyristoyl]-N-acetylglucosamine amidohydrolase | H2O + UDP-3-O-(beta-hydroxymyristoyl)-N-acetylglucosamine → Acetate + UDP-3-O-(beta-hydroxymyristoyl)-D-glucosamine | cytosol | 3.5.1.108 | - | -
(3R)-3-hydroxymyristoyl-[acyl-carrier protein]:UDP-3-O-[(3R)-3-hydroxymyristoyl]-alpha-D-glucosamine N-acetyltransferase | UDP-3-O-(beta-hydroxymyristoyl)-D-glucosamine + HMA → UDP-2,3-bis(3-hydroxytetradecanoyl)glucosamine + ACP | cytosol | 2.3.1.191 | bin6.fa_assembly.RAST.CDS.1774 | -
UDP-2,3-bis(3-hydroxytetradecanoyl)glucosamine:2,3-bis-(3-hydroxytetradecanoyl)-alpha-D-glucosaminyl-1-phosphate 2,3-bis(3-hydroxytetradecanoyl)-glucosaminyltransferase | Lipid X + UDP-2,3-bis(3-hydroxytetradecanoyl)glucosamine → UDP + Lipid A disaccharide | cytosol | 2.4.1.182 | - | -
ATP:2,3,2',3'-tetrakis(3-hydroxytetradecanoyl)-D-glucosaminyl-beta-D-1,6-glucosaminyl-alpha-phosphate 4-O'-phosphotransferase | ATP + Lipid A disaccharide → ADP + H+ + Lipid IV(A) | cytosol | 2.7.1.130 | bin6.fa_assembly.RAST.CDS.2469 and bin6.fa_assembly.RAST.CDS.2469_mRNA | -
UDP-2,3-bis[(3R)-3-hydroxymyristoyl]-alpha-D-glucosamine 2,3-bis[(3R)-3-hydroxymyristoyl]-beta-D-glucosaminyl 1-phosphate phosphohydrolase | H2O + UDP-2,3-bis(3-hydroxytetradecanoyl)glucosamine → 2 H+ + UMP + Lipid X | cytosol | 3.6.1.54 | - | -
GTP:D-glycero-alpha-D-manno-heptose 1-phosphate guanylyltransferase | GTP + 1-O-phosphonato-D-glycero-alpha-D-manno-heptopyranose ⇌ PPi + GDP-D-alpha-D-heptose | cytosol | 2.7.7.71 | bin6.fa_assembly.RAST.CDS.551_mRNA and bin6.fa_assembly.RAST.CDS.551 | -
D-glycero-alpha-D-manno-heptose 7-phosphate aldose-ketose-isomerase | Sedoheptulose7-phosphate ⇌ (5R)-5-[(1R)-1-hydroxy-2-(phosphonatooxy)ethyl]-alpha-D-lyxopyranose | cytosol | 5.3.1.28 | bin6.fa_assembly.RAST.CDS.253 and bin6.fa_assembly.RAST.CDS.253_mRNA | -

Subsystem: Lipopolysaccharide biosynthesis